Phosphatidylcholine Biosynthesis PC(15:0/16:1(9Z)) (SMP0014278, PW015149)

Organism: Homo sapiens
Category: Metabolite Pathway / Metabolic

Description
Phosphatidylcholines (PC) are a class of phospholipids that incorporate a phosphocholine headgroup into a diacylglycerol backbone. They are the most abundant phospholipid in eukaryotic cell membranes and has both structural and signalling roles. In eukaryotes, there exist two phosphatidylcholine biosynthesis pathways: the Kennedy pathway and the methylation pathway. The Kennedy pathway begins with the direct phosphorylation of free choline into phosphocholine followed by conversion into CDP-choline and subsequently phosphatidylcholine. It is the major synthesis route in animals. The methylation pathway involves the 3 successive methylations of phosphatidylethanolamine to form phosphatidylcholine. The first reaction of the Kennedy pathway involves the cytosol-localized enzyme choline/ethanolamine kinase catalyzing the conversion of choline into phosphocholine. Second, choline-phosphate cytidylyltransferase, localized to the endoplasmic reticulum membrane, catalyzes the conversion of phosphocholine to CDP-choline. Last, choline/ethanolaminephosphotransferase catalyzes phosphatidylcholine biosynthesis from CDP-choline. It requires either magnesium or manganese ions as cofactors. A parallel Kennedy pathway forms phosphatidylethanolamine from ethanolamine - the only difference being a different enzyme, ethanolamine-phosphate cytidylyltransferase, catalyzing the second step. Phosphatidylethanolamine is also synthesized from phosphatidylserine in the mitochondrial membrane by phosphatidylserine decarboxylase. Phosphatidylethanolamine funnels into the methylation pathway in which phosphatidylethanolamine N-methyltransferase (PEMT) then catalyzes three sequential N-methylation steps to convert phosphatidylethanolamine to phosphatidylcholine. PEMT uses S-adenosyl-L-methionine as a methyl donor.

Proteins
Phosphatidylethanolamine N-methyltransferase (PEMT, Q9UBM1); Phosphatidylserine decarboxylase proenzyme (PISD, Q9UG56); Ethanolamine-phosphate cytidylyltransferase (PCYT2, Q99447); Choline/ethanolaminephosphotransferase 1 (CEPT1, Q9Y6K0); Choline kinase alpha (CHKA, P35790); Choline-phosphate cytidylyltransferase A (PCYT1A, P49585)

Metabolites
Adenosine diphosphate; Adenosine triphosphate; CDP-Choline; CDP-Ethanolamine; Carbon dioxide; Choline; Cytidine monophosphate; Cytidine triphosphate; DG(15:0/16:1(9Z)/0:0); Ethanolamine; Hydrogen Ion; O-Phosphoethanolamine; PC(15:0/16:1(9Z)); PE(15:0/16:1(9Z)); PE-NMe(15:0/16:1(9Z)); PE-NMe2(15:0/16:1(9Z)); PS(15:0/16:1(9Z)); Phosphorylcholine; Pyrophosphate; S-Adenosylhomocysteine; S-Adenosylmethionine

Reactions
1. Ethanolamine + Adenosine triphosphate => Adenosine diphosphate + Hydrogen Ion + O-Phosphoethanolamine; catalysed by Choline kinase alpha (CHKA); EC 2.7.1.82
2. Cytidine triphosphate + O-Phosphoethanolamine => CDP-Ethanolamine + Pyrophosphate; catalysed by Ethanolamine-phosphate cytidylyltransferase (PCYT2); EC 2.7.7.14
3. CDP-Ethanolamine + DG(15:0/16:1(9Z)/0:0) => Cytidine monophosphate + PE(15:0/16:1(9Z)); catalysed by Choline/ethanolaminephosphotransferase 1 (CEPT1)
4. PE(15:0/16:1(9Z)) + S-Adenosylmethionine => S-Adenosylhomocysteine + PE-NMe(15:0/16:1(9Z)); catalysed by Phosphatidylethanolamine N-methyltransferase (PEMT)
5. PE-NMe(15:0/16:1(9Z)) + S-Adenosylmethionine => S-Adenosylhomocysteine + PE-NMe2(15:0/16:1(9Z)); catalysed by Phosphatidylethanolamine N-methyltransferase (PEMT); EC 2.1.1.71
6. PE-NMe2(15:0/16:1(9Z)) + S-Adenosylmethionine => S-Adenosylhomocysteine + PC(15:0/16:1(9Z)); catalysed by Phosphatidylethanolamine N-methyltransferase (PEMT); EC 2.1.1.71
7. Choline + Adenosine triphosphate => Adenosine diphosphate + Phosphorylcholine; catalysed by Choline kinase alpha (CHKA)
8. Cytidine triphosphate + Phosphorylcholine => CDP-Choline + Pyrophosphate; catalysed by Choline-phosphate cytidylyltransferase A (PCYT1A); EC 2.7.7.15
9. DG(15:0/16:1(9Z)/0:0) + CDP-Choline => Cytidine monophosphate + Hydrogen Ion + PC(15:0/16:1(9Z)); catalysed by Choline/ethanolaminephosphotransferase 1 (CEPT1)
10. PS(15:0/16:1(9Z)) => PE(15:0/16:1(9Z)) + Carbon dioxide; catalysed by Phosphatidylserine decarboxylase proenzyme (PISD)

References
PMID 19915674, PMID 22791820, PMID 10893425, PMID 24387990, PMID 24387991, PMID 7918629, PMID 9083101, PMID 14702039